UTI89 (AuReMe/MeneVal): (S)-lactate fermentation to propanoate, acetate and hydrogen
Organism: an organism or community that the file does not name
8 reactions and 31 genes.

- ATP + acetate <-> ADP + acetyl phosphate in the cytosol. acetate kinase, encoded by (UTI89_C2579) or (UTI89_C3550) or (UTI89_C2052).
- phosphate + acetyl-CoA <-> acetyl phosphate + coenzyme A in the cytosol. phosphate acetyltransferase, encoded by (UTI89_C2787) or (UTI89_C2782) or (UTI89_C2581).
- H+ + formate -> CO2 + H2 in the cytosol. formate hydrogenlyase subunit 7, encoded by (UTI89_C3083) or (UTI89_C3084) or (UTI89_C3082) or (UTI89_C3087) or (UTI89_C3086) or (UTI89_C3085).
- (S)-malate <-> H2O + fumarate in the cytosol. fumarate hydratase class II, encoded by (UTI89_C4715) or (UTI89_C1799) or (UTI89_C1800).
- a menaquinol + fumarate <-> a menaquinone + succinate in the cytosol. fumarate reductase 13 kDa hydrophobic protein, encoded by (UTI89_C4751) or (UTI89_C4753) or (UTI89_C4752) or (UTI89_C4754).
- (S)-malate + NAD+ <-> oxaloacetate + NADH + H+ in the cytosol. malate dehydrogenase, encoded by (UTI89_C3667) or (UTI89_C1697) or (UTI89_C0804) or (UTI89_C4117) or (UTI89_C2490).
- (R)-methylmalonyl-CoA <-> succinyl-CoA in the cytosol. putative conserved protein, encoded by UTI89_C3303.
- formate + acetyl-CoA <-> pyruvate + coenzyme A in the cytosol. hypothetical protein, encoded by (UTI89_C4542) or (UTI89_C4964) or (UTI89_C0826) or (UTI89_C0974) or (UTI89_C2901) or (UTI89_C3549) or (UTI89_C4542 and UTI89_C4964).

Genes: UTI89_C2579, UTI89_C3550, UTI89_C2052, UTI89_C3083, UTI89_C3084, UTI89_C3082, UTI89_C3087, UTI89_C3086, UTI89_C3085, UTI89_C4715, UTI89_C1799, UTI89_C1800, UTI89_C3667, UTI89_C1697, UTI89_C0804, UTI89_C4117, UTI89_C2490, UTI89_C3303, UTI89_C2787, UTI89_C2782, UTI89_C2581, UTI89_C4542, UTI89_C4964, UTI89_C0826, UTI89_C0974, UTI89_C2901, UTI89_C3549, UTI89_C4751, UTI89_C4753, UTI89_C4752, UTI89_C4754